A KEGG organism pathway
Organism: Paenibacillus sp. FSL P4-0081 (Prokaryotes > Bacteria > Bacilli > Paenibacillus)
The steps and any description are KEGG's general ones. This genome's genes are matched to them by orthology.

## Reaction sequence 1
1) D-Fructose 6-phosphate => D-Glucosamine 6-phosphate. L-Glutamine + D-Fructose 6-phosphate <=> L-Glutamate + D-Glucosamine 6-phosphate (R00768, EC 2.6.1.16). Catalysed by glutamine---fructose-6-phosphate transaminase (isomerizing): P40081_33695.
2) D-Glucosamine 6-phosphate <=> alpha-D-Glucosamine 1-phosphate. alpha-D-Glucosamine 1-phosphate <=> D-Glucosamine 6-phosphate (R02060, EC 5.4.2.10). Catalysed by phosphoglucosamine mutase: P40081_33700.
3) alpha-D-Glucosamine 1-phosphate => N-Acetyl-alpha-D-glucosamine 1-phosphate. Acetyl-CoA + alpha-D-Glucosamine 1-phosphate <=> CoA + N-Acetyl-alpha-D-glucosamine 1-phosphate (R05332, EC 2.3.1.157). Catalysed by bifunctional UDP-N-acetylglucosamine pyrophosphorylase / glucosamine-1-phosphate N-acetyltransferase: glmU (P40081_00200).
4) N-Acetyl-alpha-D-glucosamine 1-phosphate => UDP-N-acetyl-alpha-D-glucosamine. UTP + N-Acetyl-alpha-D-glucosamine 1-phosphate <=> Diphosphate + UDP-N-acetyl-alpha-D-glucosamine (R00416, EC 2.7.7.23). Catalysed by bifunctional UDP-N-acetylglucosamine pyrophosphorylase / glucosamine-1-phosphate N-acetyltransferase: glmU.
5) UDP-N-acetyl-alpha-D-glucosamine => UDP-N-acetyl-3-(1-carboxyvinyl)-D-glucosamine. Phosphoenolpyruvate + UDP-N-acetyl-alpha-D-glucosamine <=> UDP-N-acetyl-3-(1-carboxyvinyl)-D-glucosamine + Orthophosphate (R00660, EC 2.5.1.7). Catalysed by UDP-N-acetylglucosamine 1-carboxyvinyltransferase: P40081_28870, P40081_00600, P40081_35065.
6) UDP-N-acetyl-3-(1-carboxyvinyl)-D-glucosamine => UDP-N-acetylmuramate. UDP-N-acetylmuramate + NAD+ <=> UDP-N-acetyl-3-(1-carboxyvinyl)-D-glucosamine + NADH + H+ (R03191, EC 1.3.1.98). Catalysed by UDP-N-acetylmuramate dehydrogenase: murB (P40081_20135). Alternatively: UDP-N-acetylmuramate + NADP+ <=> UDP-N-acetyl-3-(1-carboxyvinyl)-D-glucosamine + NADPH + H+ (R03192, EC 1.3.1.98). Catalysed by UDP-N-acetylmuramate dehydrogenase: murB.

## Reaction sequence 2
1) alpha-D-Glucose => alpha-D-Glucose 6-phosphate. ATP + alpha-D-Glucose <=> ADP + alpha-D-Glucose 6-phosphate (R01786, EC 2.7.1.2). Catalysed by glucokinase: P40081_17385, P40081_06570, P40081_00840.
2) alpha-D-Glucose 6-phosphate <=> D-Glucose 1-phosphate. D-Glucose 1-phosphate <=> alpha-D-Glucose 6-phosphate (R00959, EC 5.4.2.2). Catalysed by phosphoglucomutase: P40081_35020.
3) D-Glucose 1-phosphate <=> UDP-glucose. UTP + D-Glucose 1-phosphate <=> Diphosphate + UDP-glucose (R00289, EC 2.7.7.9). Catalysed by UTP--glucose-1-phosphate uridylyltransferase: P40081_05770, P40081_34520.

## Reaction sequence 3
1) alpha-D-Galactose => alpha-D-Galactose 1-phosphate. ATP + alpha-D-Galactose <=> ADP + alpha-D-Galactose 1-phosphate (R01092, EC 2.7.1.6). Catalysed by galactokinase: P40081_09835.
2) alpha-D-Galactose 1-phosphate <=> UDP-alpha-D-galactose. UDP-glucose + alpha-D-Galactose 1-phosphate <=> D-Glucose 1-phosphate + UDP-alpha-D-galactose (R00955, EC 2.7.7.12). Catalysed by UDPglucose--hexose-1-phosphate uridylyltransferase: P40081_09845.

## Reaction sequence 4
1) UDP-glucose <=> UDP-alpha-D-galactose (R00291, EC 5.1.3.2). Catalysed by UDP-glucose 4-epimerase: P40081_09840.
2) UDP-alpha-D-galactose <=> UDP-alpha-D-galactofuranose (R00505, EC 5.4.99.9). Catalysed by UDP-galactopyranose mutase: P40081_26870, P40081_30540.

## Reaction sequence 5 (genes listed for only part of it)
1) D-Fructose 6-phosphate <=> D-Mannose 6-phosphate. D-Mannose 6-phosphate <=> D-Fructose 6-phosphate (R00772, EC 5.3.1.8). Catalysed by mannose-6-phosphate isomerase: P40081_07730.
2) D-Mannose 6-phosphate <=> D-Mannose 1-phosphate. Reaction R01818. No gene is listed for this step.
3) D-Mannose 1-phosphate <=> GDP-mannose. GTP + D-Mannose 1-phosphate <=> Diphosphate + GDP-mannose (R00885, EC 2.7.7.13). Catalysed by mannose-1-phosphate guanylyltransferase: P40081_01970, P40081_05840, P40081_25520.

## Further reactions
  UDP-glucose => UDP-glucuronate. UDP-glucose + H2O + 2 NAD+ <=> UDP-glucuronate + 2 NADH + 2 H+ (R00286, EC 1.1.1.22). Catalysed by UDPglucose 6-dehydrogenase: P40081_05825.
  D-Glucosamine 6-phosphate => D-Fructose 6-phosphate. D-Glucosamine 6-phosphate + H2O <=> D-Fructose 6-phosphate + Ammonia (R00765, EC 3.5.99.6). Catalysed by glucosamine-6-phosphate deaminase: P40081_31140, P40081_12065.
  UDP-N-acetyl-alpha-D-glucosamine <=> UDP-N-acetyl-D-mannosamine (R00420, EC 5.1.3.14). Catalysed by UDP-N-acetylglucosamine 2-epimerase (non-hydrolysing): P40081_35125, P40081_31195.
  Chitin => N-Acetyl-D-glucosamine. Chitin + H2O <=> N-Acetyl-D-glucosamine + Chitin (R01206, EC 3.2.1.14). Catalysed by chitinase: P40081_30845.
  N-Acetyl-D-mannosamine 6-phosphate <=> N-Acetyl-D-glucosamine 6-phosphate. N-Acetyl-D-glucosamine 6-phosphate <=> N-Acetyl-D-mannosamine 6-phosphate (R02087, EC 5.1.3.9). Catalysed by N-acylglucosamine-6-phosphate 2-epimerase: P40081_06565.
  N-Acetyl-D-glucosamine 6-phosphate => D-Glucosamine 6-phosphate. N-Acetyl-D-glucosamine 6-phosphate + H2O <=> D-Glucosamine 6-phosphate + Acetate (R02059, EC 3.5.1.25). Catalysed by N-acetylglucosamine-6-phosphate deacetylase: P40081_31145, P40081_12070.
  N-Acetyl-D-glucosamine => N-Acetyl-D-glucosamine 6-phosphate. Protein N(pi)-phospho-L-histidine + N-Acetyl-D-glucosamine <=> Protein histidine + N-Acetyl-D-glucosamine 6-phosphate (R05199, EC 2.7.1.193). Catalysed by sugar PTS system EIIA component: P40081_17310; N-acetylglucosamine PTS system EIICBA or EIICB component: P40081_17315.
  Chitin => Chitobiose. Chitin + H2O <=> Chitobiose + Chitin (R02334, EC 3.2.1.14). Catalysed by chitinase: P40081_30845.
  Chitobiose => N-Acetyl-D-glucosamine. Chitobiose + H2O <=> 2 N-Acetyl-D-glucosamine (R00022, EC 3.2.1.52). Catalysed by beta-N-acetylhexosaminidase: P40081_17635, P40081_01610; hexosaminidase: P40081_26040.
  Chitobiose => N-Acetyl-D-glucosamine + N-Acetyl-alpha-D-glucosamine 1-phosphate. Chitobiose + Orthophosphate <=> N-Acetyl-D-glucosamine + N-Acetyl-alpha-D-glucosamine 1-phosphate (R09942, EC 2.4.1.280). Catalysed by N,N'-diacetylchitobiose phosphorylase: P40081_01280.
  N-Acetylmuramic acid 6-phosphate <=> N-Acetyl-D-glucosamine 6-phosphate. (R)-Lactate + N-Acetyl-D-glucosamine 6-phosphate <=> N-Acetylmuramic acid 6-phosphate + H2O (R08555, EC 4.2.1.126). Catalysed by N-acetylmuramic acid 6-phosphate etherase: murQ (P40081_22300).
  N-Acetylmuramate => N-Acetylmuramic acid 6-phosphate. N-Acetylmuramate + Protein N(pi)-phospho-L-histidine <=> N-Acetylmuramic acid 6-phosphate + Protein histidine (R08559, EC 2.7.1.192). Catalysed by sugar PTS system EIIA component: P40081_17310.
  alpha-D-Glucose 6-phosphate <=> beta-D-Fructose 6-phosphate (R02740, EC 5.3.1.9). Catalysed by glucose-6-phosphate isomerase: P40081_07300.
  alpha-D-Glucose 6-phosphate <=> D-Fructose 6-phosphate (R13199, EC 5.3.1.9). Catalysed by glucose-6-phosphate isomerase: P40081_07300.
  D-Glucose 1-phosphate <=> ADP-glucose. ATP + D-Glucose 1-phosphate <=> Diphosphate + ADP-glucose (R00948, EC 2.7.7.27). Catalysed by glucose-1-phosphate adenylyltransferase: glgC (P40081_03355), P40081_03360, glgC (P40081_20440).
  1,4-beta-D-Xylan => D-Xylose. D-Xylose + 1,4-beta-D-Xylan <=> 1,4-beta-D-Xylan + H2O (R01433, EC 3.2.1.37). Catalysed by xylan 1,4-beta-xylosidase: P40081_08845, P40081_26110, P40081_25590, P40081_21160, P40081_26925, P40081_28140, P40081_10610, P40081_08695; xylan 1,4-beta-xylosidase: P40081_21265.
  UDP-L-arabinose <=> UDP-L-arabinofuranose (R09009, EC 5.4.99.9). Catalysed by UDP-galactopyranose mutase: P40081_26870, P40081_30540.
  Arabinan => L-Arabinose. Arabinan + H2O <=> Arabinan + L-Arabinose (R01762, EC 3.2.1.55). Catalysed by alpha-L-arabinofuranosidase: P40081_10200, P40081_09155, P40081_14130, P40081_13120; arabinoxylan arabinofuranohydrolase: P40081_13455, P40081_13570.
  D-Fructose => D-Fructose 6-phosphate. ATP + D-Fructose <=> ADP + D-Fructose 6-phosphate (R00760, EC 2.7.1.4). Catalysed by fructokinase: P40081_27220, P40081_10290, P40081_19355.
  D-Glucose => alpha-D-Glucose 6-phosphate. Protein N(pi)-phospho-L-histidine + D-Glucose <=> Protein histidine + alpha-D-Glucose 6-phosphate (R02738, EC 2.7.1.199). Catalysed by sugar PTS system EIIA component: P40081_17310; glucose PTS system EIICBA or EIICB component: P40081_09885, P40081_15680.

## Other genes on the map
  P40081_17815: oxidoreductase [K13020; EC 1.1.1.335]
  P40081_31190: UDP-N-acetylglucosamine 4,6-dehydratase [K15894; EC 4.2.1.115]

This pathway is Amino sugar and nucleotide sugar metabolism - Paenibacillus sp. FSL P4-0081.
KEGG pathway paen00520
Class: Metabolism > Glycan biosynthesis and metabolism

## Modules complete in this genome
  UDP-Glc biosynthesis, Glc => UDP-Glc (M00549)
  UDP-Gal biosynthesis, Gal => UDP-Gal (M00554)
  UDP-GlcNAc biosynthesis, prokaryotes, Fru-6P => UDP-GlcNAc (M00909)
  UDP-MurNAc biosynthesis, Fru-6P => UDP-MurNAc (M00995)
  UDP-Galf biosynthesis, UDP-Glc => UDP-Galf (M01004)
